One subsystem of AGORA2 Parabacteroides johnsonii DSM 18315, a genome-scale metabolic model of Parabacteroides johnsonii DSM 18315, version 2.01: 29 reactions and 15 genes.
Reactions are grouped by the subsystem they have in other AGORA2 strains.

1. glucosamine-1-phosphate N-acetyltransferase, EC 2.3.1.157
   Acetyl-CoA + D-Glucosamine 1-phosphate → N-Acetyl-D-glucosamine 1-phosphate + Coenzyme A + proton  (cytoplasm)
   MetaNetX MNXR2417

2. glutamine synthetase (uaaAgld), EC 6.3.1.2
   ATP + Ammonium + Undecaprenyl-diphospho-N-acetylmuramoyl-(N-acetylglucosamine)-L-alanyl-D-glutamyl-L-lysyl-D-alanyl-D-alanine → ADP + proton + hydrogenphosphate + Undecaprenyl-diphospho-N-acetylmuramoyl-(N-acetylglucosamine)-L-alanyl-D-glutaminyl-L-lysyl-D-alanyl-D-alanine  (cytoplasm)
   Genes: 537006.5.peg.2651
   MetaNetX MNXR83019

3. phosphoglucosamine mutase, EC 5.4.2.10
   D-Glucosamine 1-phosphate ⇌ D-Glucosamine 6-phosphate  (cytoplasm)
   Genes: 537006.5.963_3.peg
   MetaNetX MNXR4183

4. DTDP-4-Dehydrorhamnose 3, 5-Epimerase, EC 5.1.3.13
   dTDP-4-dehydro-6-deoxy-alpha-D-glucose(2-) → dTDP-4-dehydro-6-deoxy-L-mannose(2-)  (cytoplasm)
   Genes: 537006.5.peg.919
   MetaNetX MNXR74752

5. myristoyl-lipoteichoic acid synthesis (n=24), linked, N-acetylglucosamine substituted, EC 2.7.8.-
   Myristoyllipoteichoic acid (n=24), linked, unsubstituted + 24 UDP-N-acetyl-alpha-D-glucosamine(2-) ⇌ 24 proton + Myristoyllipoteichoic acid (n=24), linked, N-acetyl-D-glucosamine + 24 UDP  (cytoplasm)
   Genes: 537006.5.peg.2344
   MetaNetX MNXR67455

6. palmitoyl-lipoteichoic acid synthesis (n=24), linked, N-acetylglucosamine substituted, EC 2.7.8.-
   Palmitoyllipoteichoic acid (n=24), linked, unsubstituted + 24 UDP-N-acetyl-alpha-D-glucosamine(2-) ⇌ 24 proton + Palmitoyllipoteichoic acid (n=24), linked, N-acetyl-D-glucosamine + 24 UDP  (cytoplasm)
   Genes: 537006.5.peg.2344
   MetaNetX MNXR67454

7. stearoyl-lipoteichoic acid synthesis (n=24), linked, N-acetylglucosamine substituted, EC 2.7.8.-
   Stearoyllipoteichoic acid (n=24), linked, unsubstituted + 24 UDP-N-acetyl-alpha-D-glucosamine(2-) ⇌ 24 proton + Stearoyllipoteichoic acid (n=24), linked, N-acetyl-D-glucosamine + 24 UDP  (cytoplasm)
   Genes: 537006.5.peg.2344
   MetaNetX MNXR67456

8. anteisopentadecanoyl-lipoteichoic acid synthesis (n=24), linked, N-acetylglucosamine substituted, EC 2.7.8.-
   Anteisopentadecanoyllipoteichoic acid (n=24), linked, unsubstituted + 24 UDP-N-acetyl-alpha-D-glucosamine(2-) ⇌ Anteisopentadecanoyllipoteichoic acid (n=24), linked, N-acetyl-D-glucosamine + 24 proton + 24 UDP  (cytoplasm)
   Genes: 537006.5.peg.2344
   MetaNetX MNXR67461

9. anteisoheptadecanoyl-lipoteichoic acid synthesis (n=24), linked, N-acetylglucosamine substituted, EC 2.7.8.-
   Anteisoheptadecanoyllipoteichoic acid (n=24), linked, unsubstituted + 24 UDP-N-acetyl-alpha-D-glucosamine(2-) ⇌ Anteisoheptadecanoyllipoteichoic acid (n=24), linked, N-acetyl-D-glucosamine + 24 proton + 24 UDP  (cytoplasm)
   Genes: 537006.5.peg.2344
   MetaNetX MNXR67458

10. isotetradecanoyl-lipoteichoic acid synthesis (n=24), linked, N-acetylglucosamine substituted, EC 2.7.8.-
   Isotetradecanoyllipoteichoic acid (n=24), linked, unsubstituted + 24 UDP-N-acetyl-alpha-D-glucosamine(2-) ⇌ 24 proton + Isotetradecanoyllipoteichoic acid (n=24), linked, N-acetyl-D-glucosamine + 24 UDP  (cytoplasm)
   Genes: 537006.5.peg.2344
   MetaNetX MNXR67459

11. isopentadecanoyl-lipoteichoic acid synthesis (n=24), linked, N-acetylglucosamine substituted, EC 2.7.8.-
   Isopentadecanoyllipoteichoic acid (n=24), linked, unsubstituted + 24 UDP-N-acetyl-alpha-D-glucosamine(2-) ⇌ 24 proton + Isopentadecanoyllipoteichoic acid (n=24), linked, N-acetyl-D-glucosamine + 24 UDP  (cytoplasm)
   Genes: 537006.5.peg.2344
   MetaNetX MNXR67460

12. isohexadecanoyl-lipoteichoic acid synthesis (n=24), linked, N-acetylglucosamine substituted, EC 2.7.8.-
   Isohexadecanoyllipoteichoic acid (n=24), linked, unsubstituted + 24 UDP-N-acetyl-alpha-D-glucosamine(2-) ⇌ 24 proton + Isohexadecanoyllipoteichoic acid (n=24), linked, N-acetyl-D-glucosamine + 24 UDP  (cytoplasm)
   Genes: 537006.5.peg.2344
   MetaNetX MNXR67462

13. isoheptadecanoyl-lipoteichoic acid synthesis (n=24), linked, N-acetylglucosamine substituted, EC 2.7.8.-
   Isoheptadecanoyllipoteichoic acid (n=24), linked, unsubstituted + 24 UDP-N-acetyl-alpha-D-glucosamine(2-) ⇌ 24 proton + Isoheptadecanoyllipoteichoic acid (n=24), linked, N-acetyl-D-glucosamine + 24 UDP  (cytoplasm)
   Genes: 537006.5.peg.2344
   MetaNetX MNXR67457

14. UDP-N-acetylenolpyruvoylglucosamine reductase, EC 1.1.1.158
   proton + Nicotinamide adenine dinucleotide phosphate - reduced + UDP-N-acetyl-3-O-(1-carboxyvinyl)-D-glucosamine → Nicotinamide adenine dinucleotide phosphate + UDP-N-acetylmuramate  (cytoplasm)
   Genes: 537006.5.peg.914
   MetaNetX MNXR55988

15. UDP-N-acetylmuramoyl-L-alanine synthetase, EC 6.3.2.8
   L-alanine + ATP + UDP-N-acetylmuramate → ADP + proton + hydrogenphosphate + UDP-N-acetylmuramoyl-L-alanine  (cytoplasm)
   Genes: 537006.5.peg.123
   MetaNetX MNXR55986

16. UDP-N-acetylmuramoyl-L-alanyl-D-glutamate synthetase, EC 6.3.2.9
   ATP + D-Glutamate + UDP-N-acetylmuramoyl-L-alanine → ADP + proton + hydrogenphosphate + UDP-N-acetylmuramoyl-L-alanyl-D-glutamate  (cytoplasm)
   Genes: 537006.5.peg.126
   MetaNetX MNXR5205

17. UDP-N-acetylmuramoyl-L-alanyl-D-glutamyl-meso-2,6-diaminopimelate synthetase, EC 6.3.2.13
   meso-2,6-Diaminoheptanedioate + ATP + UDP-N-acetylmuramoyl-L-alanyl-D-glutamate → ADP + proton + hydrogenphosphate + UDP-N-acetylmuramoyl-L-alanyl-D-gamma-glutamyl-meso-2,6-diaminopimelate  (cytoplasm)
   Genes: 537006.5.peg.128
   MetaNetX MNXR5186

18. UDP-N-acetylmuramoyl-L-alanyl-D-glutamyl-meso-2,6-diaminopimeloyl-D-alanyl-D-alanine synthetase, EC 6.3.2.15
   D-Alanyl-D-alanine + ATP + UDP-N-acetylmuramoyl-L-alanyl-D-gamma-glutamyl-meso-2,6-diaminopimelate → ADP + proton + hydrogenphosphate + UDP-N-acetylmuramoyl-L-alanyl-D-glutamyl-meso-2,6-diaminopimeloyl-D-alanyl-D-alanine  (cytoplasm)
   Genes: 537006.5.peg.191 or 537006.5.peg.205
   MetaNetX MNXR5251

19. phospho-N-acetylmuramoyl-pentapeptide-transferase (meso-2,6-diaminopimelate), EC 2.7.8.13
   Undecaprenyl phosphate + UDP-N-acetylmuramoyl-L-alanyl-D-glutamyl-meso-2,6-diaminopimeloyl-D-alanyl-D-alanine → Undecaprenyl-diphospho-N-acetylmuramoyl-L-alanyl-D-glutamyl-meso-2,6-diaminopimeloyl-D-alanyl-D-alanine + UMP  (cytoplasm)
   Genes: 537006.5.peg.127
   MetaNetX MNXR4101

20. UDP-N-acetylglucosamine-N-acetylmuramyl-(pentapeptide)pyrophosphoryl-undecaprenol N-acetylglucosamine transferase, EC 2.4.1.227
   UDP-N-acetyl-alpha-D-glucosamine(2-) + Undecaprenyl-diphospho-N-acetylmuramoyl-L-alanyl-D-glutamyl-meso-2,6-diaminopimeloyl-D-alanyl-D-alanine → proton + Undecaprenyl-diphospho-N-acetylmuramoyl-(N-acetylglucosamine)-L-ala-D-glu-meso-2,6-diaminopimeloyl-D-ala-D-ala + UDP  (cytoplasm)
   Genes: 537006.5.peg.124
   MetaNetX MNXR55985

21. glutamine synthetase (uaagmda), EC 6.3.1.2
   ATP + Ammonium + Undecaprenyl-diphospho-N-acetylmuramoyl-(N-acetylglucosamine)-L-ala-D-glu-meso-2,6-diaminopimeloyl-D-ala-D-ala → ADP + proton + hydrogenphosphate + Undecaprenyl-diphospho-N-acetylmuramoyl-(N-acetylglucosamine)-L-alanyl-D-glutaminyl-meso-2,6-diaminopimeloyl-D-alanyl-D-alanine  (cytoplasm)
   Genes: 537006.5.peg.2651
   MetaNetX MNXR83021

22. Peptidoglycan subunit synthesis
   Peptidoglycan polymer (n-1 subunits) + proton + Undecaprenyl-diphospho-N-acetylmuramoyl-(N-acetylglucosamine)-L-ala-D-glu-meso-2,6-diaminopimeloyl-D-ala-D-ala → Peptidoglycan polymer (n subunits) + Carbon dioxide + Undecaprenyl diphosphate  (cytoplasm)
   Genes: 537006.5.peg.841
   MetaNetX MNXR67415

23. undecaprenyl-diphosphatase, EC 3.6.1.27
   Water + Undecaprenyl diphosphate → proton + hydrogenphosphate + Undecaprenyl phosphate  (cytoplasm)
   Genes: 537006.5.peg.2095
   MetaNetX MNXR55989

24. UDP-N-acetylglucosamine:undecaprenylphosphate N-acetylglucosamine -1-phosphate transferase, EC 2.7.8.33
   UDP-N-acetyl-alpha-D-glucosamine(2-) + Undecaprenyl phosphate → UMP + Undecaprenyl diphospho N-acetyl-glucosamine  (cytoplasm)
   Genes: 537006.5.peg.2344
   MetaNetX MNXR81467

25. phospho-N-acetylmuramoyl-pentapeptide-transferase (gamma-glutamate), EC 2.7.8.13
   UDP-N-acetylmuramoyl-L-alanyl-gamma-D-glutamyl-L-lysyl-D-alanyl-D-alanine + Undecaprenyl phosphate → Undecaprenyl-diphospho-N-acetylmuramoyl-L-alanyl-gamma-D-glutamyl-L-lysyl-D-alanyl-D-alanine + UMP  (cytoplasm)
   Genes: 537006.5.peg.127
   MetaNetX MNXR55822

26. UDP-N-acetylglucosamine-N-acetylmuramyl-(pentapeptide)pyrophosphoryl-undecaprenol N-acetylglucosamine transferase, EC 2.4.1.227
   Undecaprenyl-diphospho-N-acetylmuramoyl-L-alanyl-gamma-D-glutamyl-L-lysyl-D-alanyl-D-alanine + UDP-N-acetyl-alpha-D-glucosamine(2-) → proton + Undecaprenyl-diphospho-N-acetylmuramoyl-(N-acetylglucosamine)-L-alanyl-gamma-D-glutamyl-L-lysyl-D-alanyl-D-alanine + UDP  (cytoplasm)
   Genes: 537006.5.peg.124
   MetaNetX MNXR55984

27. glutamine synthetase (uaaGgla), EC 6.3.1.2
   ATP + Ammonium + Undecaprenyl-diphospho-N-acetylmuramoyl-(N-acetylglucosamine)-L-alanyl-gamma-D-glutamyl-L-lysyl-D-alanyl-D-alanine → ADP + proton + hydrogenphosphate + Undecaprenyl-diphospho-N-acetylmuramoyl-(N-acetylglucosamine)-L-alanyl-D-isoglutaminyl-L-lysyl-D-alanyl-D-alanine  (cytoplasm)
   Genes: 537006.5.peg.2651
   MetaNetX MNXR83020

28. Undecaprenyl diphosphate synthase, EC 2.5.1.31
   Farnesyl diphosphate + 8 Isopentenyl diphosphate → 8 Diphosphate + Undecaprenyl diphosphate  (cytoplasm)
   MetaNetX MNXR55990

29. URFGTT, EC 2.1.1.-
   2-Octaprenyl-6-methoxy-1,4-benzoquinone + S-Adenosyl-L-methionine → 2-Octaprenyl-3-methyl-6-methoxy-1,4-benzoquinone + S-Adenosyl-L-homocysteine + proton  (cytoplasm)
   Genes: 537006.5.1620_13.peg
   MetaNetX MNXR56039

Genes: 537006.5.peg.2344, 537006.5.peg.2651, 537006.5.peg.127, 537006.5.peg.841, 537006.5.963_3.peg, 537006.5.peg.919, 537006.5.peg.128, 537006.5.peg.124, 537006.5.peg.126, 537006.5.peg.123, 537006.5.peg.914, 537006.5.peg.2095, 537006.5.peg.191, 537006.5.peg.205, 537006.5.1620_13.peg

Subsystem: Cell wall biosynthesis